iFF708 (Sophlechim/Modelagem-in-silico-de-plataformas-microbianas-em-escala-gen-mica): Quinone biosynthesis
Organism: Saccharomyces cerevisiae S288C
14 reactions and 12 genes.

1. 2-octaprenyl-6-methoxyphenol hydroxylase, EC 1.14.13.-
   2-nonaprenyl-6-methoxyphenol_C52H80O2 + oxygen -> 2-nonaprenyl-6-methoxy-1,4-benzoquinone  (mitochondrion)

2. Ubiquinone biosynthesis methyltransferase COQ5, mitochondrial, EC 2.1.1.-
   2-nonaprenyl-6-methoxy-1,4-benzoquinone + S-adenosyl-L-methionine_C15H22N6O5S -> 2-nonaprenyl-3-methyl-6-methoxy-1,4-benzoquinone + S-adenosyl-L-homocysteine_C14H20N6O5S  (mitochondrion)
   Genes: COQ5 [YML110C]

3. Ubiquinone biosynthesis monooxygenase COQ6, EC 1.14.13.-
   2-nonaprenyl-3-methyl-6-methoxy-1,4-benzoquinone + oxygen -> 3-demethylubiquinone-9_C53H80O4  (mitochondrion)
   Genes: COQ6 [YGR255C]

4. Hexaprenyldihydroxybenzoate methyltransferase, mitochondrial, EC 2.1.1.114
   S-adenosyl-L-methionine_C15H22N6O5S + 3-demethylubiquinone-9_C53H80O4 -> S-adenosyl-L-homocysteine_C14H20N6O5S + ubiquinols_C14H20O4  (mitochondrion)
   Genes: COQ3 [YOL096C]

5. Anthranilate synthase component 1, EC 4.1.3.27
   chorismate_C10H10O6 -> 4-hydroxybenzoate_C7H6O3 + pyruvate_C3H4O3  (cytosol)
   Genes: TRP2 [YER090W]

6. Geranylgeranyl transferase type-2 subunit beta, EC 2.5.1.60
   4-hydroxybenzoate_C7H6O3 + all-trans-nonaprenyl diphosphate_C45H76O7P2 -> 3-nonaprenyl-4-hydroxybenzoate_C52H78O3 + diphosphate_H4O7P2  (cytosol)
   Genes: BET2 [YPR176C]

7. Phenylacrylic acid decarboxylase, EC 4.1.1.-
   3-nonaprenyl-4-hydroxybenzoate_C52H78O3 -> 2-nonaprenylphenol + CO2_CO2  (cytosol)
   Genes: PAD1 [YDR538W]

8. 2-octaprenylphenol hydroxylase, EC 1.13.14.-
   2-nonaprenylphenol + oxygen -> 2-nonaprenyl-6-hydroxyphenol  (cytosol)

9. Protoheme IX farnesyltransferase, mitochondrial, EC 2.5.1.-
   4-hydroxybenzoate_C7H6O3 + all-trans-nonaprenyl diphosphate_C45H76O7P2 -> 3-nonaprenyl-4-hydroxybenzoate_C52H78O3 + diphosphate_H4O7P2  (cytosol)
   Genes: COX10 [YPL172C]

10. Para-hydroxybenzoate--polyprenyltransferase, mitochondrial, EC 2.5.1.-
   4-hydroxybenzoate_C7H6O3 + all-trans-nonaprenyl diphosphate_C45H76O7P2 -> 3-nonaprenyl-4-hydroxybenzoate_C52H78O3 + diphosphate_H4O7P2  (cytosol)
   Genes: COQ2 [YNR041C]

11. Hexaprenyl pyrophosphate synthetase, mitochondrial, EC 2.5.1.-
   4-hydroxybenzoate_C7H6O3 + all-trans-nonaprenyl diphosphate_C45H76O7P2 -> 3-nonaprenyl-4-hydroxybenzoate_C52H78O3 + diphosphate_H4O7P2  (cytosol)
   Genes: COQ1 [YBR003W]

12. Cis-prenyltransferase, EC 2.5.1.-
   4-hydroxybenzoate_C7H6O3 + all-trans-nonaprenyl diphosphate_C45H76O7P2 -> 3-nonaprenyl-4-hydroxybenzoate_C52H78O3 + diphosphate_H4O7P2  (cytosol)
   Genes: SRT1 [YMR101C]

13. Dehydrodolichyl diphosphate synthetase, EC 2.5.1.-
   4-hydroxybenzoate_C7H6O3 + all-trans-nonaprenyl diphosphate_C45H76O7P2 -> 3-nonaprenyl-4-hydroxybenzoate_C52H78O3 + diphosphate_H4O7P2  (cytosol)
   Genes: RER2 [YBR002C]

14. Protein farnesyltransferase subunit beta, EC 2.5.1.58
   4-hydroxybenzoate_C7H6O3 + all-trans-nonaprenyl diphosphate_C45H76O7P2 -> 3-nonaprenyl-4-hydroxybenzoate_C52H78O3 + diphosphate_H4O7P2  (cytosol)
   Genes: RAM1 [YDL090C]